AGORA2 Staphylococcus aureus A9765: Tyrosine metabolism
Organism: Staphylococcus aureus A9765
3 reactions and 5 genes.

reaction | equation | compartment | EC | gene rule | PMID
PPND: prephenate dehydrogenase | Nicotinamide adenine dinucleotide + Prephenate -> 3-(4-hydroxyphenyl)pyruvate + Carbon dioxide + Nicotinamide adenine dinucleotide - reduced | cytosol | 1.3.1.12 | 553594.3.2433_15.peg | -
TYRTA: Tyrosine Transaminase | 2-Oxoglutarate + L-tyrosine <-> 3-(4-hydroxyphenyl)pyruvate + L-glutamate | cytosol | 2.6.1.1, 2.6.1.5, 2.6.1.57, 2.6.1.9 | 553594.3.1026_17.peg or 553594.3.1710_21.peg or 553594.3.2668_21.peg | -
PPND2: PrephenateNADP+ oxidoreductase(decarboxylating) | Nicotinamide adenine dinucleotide phosphate + Prephenate -> 3-(4-hydroxyphenyl)pyruvate + Carbon dioxide + Nicotinamide adenine dinucleotide phosphate - reduced | cytosol | 1.3.1.13 | SAPG_RS17205 | -